Pathway: Fatty acid biosynthesis - Campylobacter coli 15-537360
KEGG pathway ccq00061
Organism: Campylobacter coli 15-537360 (Prokaryotes > Bacteria > Campylobacterota > Campylobacter)
Derived from the reference map by orthology, which does not show that the pathway is active here.
Class: Metabolism > Lipid metabolism

Fatty acid biosynthesis, elongation (module M00083, complete in this genome):
1. Acetyl-[acyl-carrier protein] + Malonyl-[acyl-carrier protein] => Acetoacetyl-[acp]. Acetyl-[acyl-carrier protein] + Malonyl-[acyl-carrier protein] <=> Acetoacetyl-[acp] + CO2 + Acyl-carrier protein (R04355, EC 2.3.1.179). Catalysed by 3-oxoacyl-[acyl-carrier-protein] synthase II: N149_0437.
2. Acetoacetyl-[acp] <=> (3R)-3-Hydroxybutanoyl-[acyl-carrier protein]. (3R)-3-Hydroxybutanoyl-[acyl-carrier protein] + NADP+ <=> Acetoacetyl-[acp] + NADPH + H+ (R04533, EC 1.1.1.100). Catalysed by 3-oxoacyl-[acyl-carrier protein] reductase: fabG (N149_0433), N149_1382.
3. (3R)-3-Hydroxybutanoyl-[acyl-carrier protein] <=> But-2-enoyl-[acyl-carrier protein]. (3R)-3-Hydroxybutanoyl-[acyl-carrier protein] <=> But-2-enoyl-[acyl-carrier protein] + H2O (R04428, EC 4.2.1.59). Catalysed by 3-hydroxyacyl-[acyl-carrier-protein] dehydratase: fabZ (N149_0262).
4. But-2-enoyl-[acyl-carrier protein] <=> Butyryl-[acp]. Butyryl-[acp] + NAD+ <=> But-2-enoyl-[acyl-carrier protein] + NADH + H+ (R04429, EC 1.3.1.9). Catalysed by enoyl-[acyl-carrier protein] reductase I: fabI (N149_1361). Alternatively: Butyryl-[acp] + NADP+ <=> But-2-enoyl-[acyl-carrier protein] + NADPH + H+ (R04430, EC 1.3.1.10). Catalysed by enoyl-[acyl-carrier protein] reductase I: fabI.
5. Butyryl-[acp] + Malonyl-[acyl-carrier protein] => 3-Oxohexanoyl-[acp]. Butyryl-[acp] + Malonyl-[acyl-carrier protein] <=> 3-Oxohexanoyl-[acp] + CO2 + Acyl-carrier protein (R04952, EC 2.3.1.179). Catalysed by 3-oxoacyl-[acyl-carrier-protein] synthase II: N149_0437.
6. 3-Oxohexanoyl-[acp] <=> (3R)-3-Hydroxyhexanoyl-[acyl-carrier protein]. (3R)-3-Hydroxyhexanoyl-[acyl-carrier protein] + NADP+ <=> 3-Oxohexanoyl-[acp] + NADPH + H+ (R04953, EC 1.1.1.100). Catalysed by 3-oxoacyl-[acyl-carrier protein] reductase: fabG, N149_1382.
7. (3R)-3-Hydroxyhexanoyl-[acyl-carrier protein] <=> trans-Hex-2-enoyl-[acp]. (3R)-3-Hydroxyhexanoyl-[acyl-carrier protein] <=> trans-Hex-2-enoyl-[acp] + H2O (R04954, EC 4.2.1.59). Catalysed by 3-hydroxyacyl-[acyl-carrier-protein] dehydratase: fabZ.
8. trans-Hex-2-enoyl-[acp] <=> Hexanoyl-[acp]. Hexanoyl-[acp] + NAD+ <=> trans-Hex-2-enoyl-[acp] + NADH + H+ (R04955, EC 1.3.1.9). Catalysed by enoyl-[acyl-carrier protein] reductase I: fabI. Alternatively: Hexanoyl-[acp] + NADP+ <=> trans-Hex-2-enoyl-[acp] + NADPH + H+ (R04956, EC 1.3.1.10). Catalysed by enoyl-[acyl-carrier protein] reductase I: fabI.
9. Hexanoyl-[acp] + Malonyl-[acyl-carrier protein] => 3-Oxooctanoyl-[acp]. Hexanoyl-[acp] + Malonyl-[acyl-carrier protein] <=> 3-Oxooctanoyl-[acp] + CO2 + Acyl-carrier protein (R04957, EC 2.3.1.179). Catalysed by 3-oxoacyl-[acyl-carrier-protein] synthase II: N149_0437.
10. 3-Oxooctanoyl-[acp] <=> (3R)-3-Hydroxyoctanoyl-[acyl-carrier protein]. (3R)-3-Hydroxyoctanoyl-[acyl-carrier protein] + NADP+ <=> 3-Oxooctanoyl-[acp] + NADPH + H+ (R04536, EC 1.1.1.100). Catalysed by 3-oxoacyl-[acyl-carrier protein] reductase: fabG, N149_1382.
11. (3R)-3-Hydroxyoctanoyl-[acyl-carrier protein] <=> trans-Oct-2-enoyl-[acp]. (3R)-3-Hydroxyoctanoyl-[acyl-carrier protein] <=> trans-Oct-2-enoyl-[acp] + H2O (R04537, EC 4.2.1.59). Catalysed by 3-hydroxyacyl-[acyl-carrier-protein] dehydratase: fabZ.
12. trans-Oct-2-enoyl-[acp] <=> Octanoyl-[acp]. Octanoyl-[acp] + NAD+ <=> trans-Oct-2-enoyl-[acp] + NADH + H+ (R04958, EC 1.3.1.9). Catalysed by enoyl-[acyl-carrier protein] reductase I: fabI. Alternatively: Octanoyl-[acp] + NADP+ <=> trans-Oct-2-enoyl-[acp] + NADPH + H+ (R04959, EC 1.3.1.10). Catalysed by enoyl-[acyl-carrier protein] reductase I: fabI.
13. Octanoyl-[acp] + Malonyl-[acyl-carrier protein] => 3-Oxodecanoyl-[acp]. Octanoyl-[acp] + Malonyl-[acyl-carrier protein] <=> 3-Oxodecanoyl-[acp] + CO2 + Acyl-carrier protein (R04960, EC 2.3.1.179). Catalysed by 3-oxoacyl-[acyl-carrier-protein] synthase II: N149_0437.
14. 3-Oxodecanoyl-[acp] <=> (3R)-3-Hydroxydecanoyl-[acyl-carrier protein]. (3R)-3-Hydroxydecanoyl-[acyl-carrier protein] + NADP+ <=> 3-Oxodecanoyl-[acp] + NADPH (R04534, EC 1.1.1.100). Catalysed by 3-oxoacyl-[acyl-carrier protein] reductase: fabG, N149_1382.
15. (3R)-3-Hydroxydecanoyl-[acyl-carrier protein] <=> trans-Dec-2-enoyl-[acp]. (3R)-3-Hydroxydecanoyl-[acyl-carrier protein] <=> trans-Dec-2-enoyl-[acp] + H2O (R04535, EC 4.2.1.59). Catalysed by 3-hydroxyacyl-[acyl-carrier-protein] dehydratase: fabZ.
16. trans-Dec-2-enoyl-[acp] <=> Decanoyl-[acp]. Decanoyl-[acp] + NAD+ <=> trans-Dec-2-enoyl-[acp] + NADH + H+ (R04961, EC 1.3.1.9). Catalysed by enoyl-[acyl-carrier protein] reductase I: fabI. Alternatively: Decanoyl-[acp] + NADP+ <=> trans-Dec-2-enoyl-[acp] + NADPH + H+ (R04962, EC 1.3.1.10). Catalysed by enoyl-[acyl-carrier protein] reductase I: fabI.
17. Decanoyl-[acp] + Malonyl-[acyl-carrier protein] => 3-Oxododecanoyl-[acp]. Decanoyl-[acp] + Malonyl-[acyl-carrier protein] <=> 3-Oxododecanoyl-[acp] + CO2 + Acyl-carrier protein (R04963, EC 2.3.1.179). Catalysed by 3-oxoacyl-[acyl-carrier-protein] synthase II: N149_0437.
18. 3-Oxododecanoyl-[acp] <=> (3R)-3-Hydroxydodecanoyl-[acyl-carrier protein]. (3R)-3-Hydroxydodecanoyl-[acyl-carrier protein] + NADP+ <=> 3-Oxododecanoyl-[acp] + NADPH + H+ (R04964, EC 1.1.1.100). Catalysed by 3-oxoacyl-[acyl-carrier protein] reductase: fabG, N149_1382.
19. (3R)-3-Hydroxydodecanoyl-[acyl-carrier protein] <=> trans-Dodec-2-enoyl-[acp]. (3R)-3-Hydroxydodecanoyl-[acyl-carrier protein] <=> trans-Dodec-2-enoyl-[acp] + H2O (R04965, EC 4.2.1.59). Catalysed by 3-hydroxyacyl-[acyl-carrier-protein] dehydratase: fabZ.
20. trans-Dodec-2-enoyl-[acp] <=> Dodecanoyl-[acyl-carrier protein]. Dodecanoyl-[acyl-carrier protein] + NAD+ <=> trans-Dodec-2-enoyl-[acp] + NADH + H+ (R04724, EC 1.3.1.9). Catalysed by enoyl-[acyl-carrier protein] reductase I: fabI. Alternatively: Dodecanoyl-[acyl-carrier protein] + NADP+ <=> trans-Dodec-2-enoyl-[acp] + NADPH + H+ (R04725, EC 1.3.1.10). Catalysed by enoyl-[acyl-carrier protein] reductase I: fabI.
21. Dodecanoyl-[acyl-carrier protein] + Malonyl-[acyl-carrier protein] => 3-Oxotetradecanoyl-[acp]. Dodecanoyl-[acyl-carrier protein] + Malonyl-[acyl-carrier protein] <=> 3-Oxotetradecanoyl-[acp] + CO2 + Acyl-carrier protein (R04726, EC 2.3.1.179). Catalysed by 3-oxoacyl-[acyl-carrier-protein] synthase II: N149_0437.
22. 3-Oxotetradecanoyl-[acp] <=> (3R)-3-Hydroxytetradecanoyl-[acyl-carrier protein]. (3R)-3-Hydroxytetradecanoyl-[acyl-carrier protein] + NADP+ <=> 3-Oxotetradecanoyl-[acp] + NADPH + H+ (R04566, EC 1.1.1.100). Catalysed by 3-oxoacyl-[acyl-carrier protein] reductase: fabG, N149_1382.
23. (3R)-3-Hydroxytetradecanoyl-[acyl-carrier protein] <=> trans-Tetradec-2-enoyl-[acp]. (3R)-3-Hydroxytetradecanoyl-[acyl-carrier protein] <=> trans-Tetradec-2-enoyl-[acp] + H2O (R04568, EC 4.2.1.59). Catalysed by 3-hydroxyacyl-[acyl-carrier-protein] dehydratase: fabZ.
24. trans-Tetradec-2-enoyl-[acp] <=> Tetradecanoyl-[acp]. Tetradecanoyl-[acp] + NAD+ <=> trans-Tetradec-2-enoyl-[acp] + NADH + H+ (R04966, EC 1.3.1.9). Catalysed by enoyl-[acyl-carrier protein] reductase I: fabI. Alternatively: Tetradecanoyl-[acp] + NADP+ <=> trans-Tetradec-2-enoyl-[acp] + NADPH + H+ (R04967, EC 1.3.1.10). Catalysed by enoyl-[acyl-carrier protein] reductase I: fabI.
25. Tetradecanoyl-[acp] + Malonyl-[acyl-carrier protein] => 3-Oxohexadecanoyl-[acp]. Tetradecanoyl-[acp] + Malonyl-[acyl-carrier protein] <=> 3-Oxohexadecanoyl-[acp] + CO2 + Acyl-carrier protein (R04968, EC 2.3.1.179). Catalysed by 3-oxoacyl-[acyl-carrier-protein] synthase II: N149_0437.
26. 3-Oxohexadecanoyl-[acp] <=> (3R)-3-Hydroxypalmitoyl-[acyl-carrier protein]. (3R)-3-Hydroxypalmitoyl-[acyl-carrier protein] + NADP+ <=> 3-Oxohexadecanoyl-[acp] + NADPH + H+ (R04543, EC 1.1.1.100). Catalysed by 3-oxoacyl-[acyl-carrier protein] reductase: fabG, N149_1382.
27. (3R)-3-Hydroxypalmitoyl-[acyl-carrier protein] <=> trans-Hexadec-2-enoyl-[acp]. (3R)-3-Hydroxypalmitoyl-[acyl-carrier protein] <=> trans-Hexadec-2-enoyl-[acp] + H2O (R04544, EC 4.2.1.59). Catalysed by 3-hydroxyacyl-[acyl-carrier-protein] dehydratase: fabZ.
28. trans-Hexadec-2-enoyl-[acp] <=> Hexadecanoyl-[acp]. Hexadecanoyl-[acp] + NAD+ <=> trans-Hexadec-2-enoyl-[acp] + NADH + H+ (R04969, EC 1.3.1.9). Catalysed by enoyl-[acyl-carrier protein] reductase I: fabI. Alternatively: Hexadecanoyl-[acp] + NADP+ <=> trans-Hexadec-2-enoyl-[acp] + NADPH + H+ (R04970, EC 1.3.1.10). Catalysed by enoyl-[acyl-carrier protein] reductase I: fabI.

Fatty acid biosynthesis, initiation (module M00082, complete in this genome):
1. Acetyl-CoA <=> Malonyl-CoA. ATP + Acetyl-CoA + HCO3- <=> ADP + Orthophosphate + Malonyl-CoA (R00742, EC 6.4.1.2). Catalysed by acetyl-CoA carboxylase, biotin carboxylase subunit: N149_1251; acetyl-CoA carboxylase carboxyl transferase subunit alpha: accA (N149_0438); acetyl-CoA carboxylase carboxyl transferase subunit beta: N149_1583; acetyl-CoA carboxylase biotin carboxyl carrier protein: accB (N149_1252).
2. Malonyl-CoA => Malonyl-[acyl-carrier protein]. Malonyl-CoA + Acyl-carrier protein <=> CoA + Malonyl-[acyl-carrier protein] (R01626, EC 2.3.1.39). Catalysed by [acyl-carrier-protein] S-malonyltransferase: fabD (N149_1595).
3. From the substrate of step 1: Acetyl-CoA => Acetyl-[acyl-carrier protein]. Reaction R01624. No gene is listed for this step.
4. Acetyl-[acyl-carrier protein] + Malonyl-[acyl-carrier protein] => Acetoacetyl-[acp]. Reaction R04355 (N149_0437), as in step 1 of module M00083.
* Alternative to steps 3-4: Acetyl-CoA + Malonyl-[acyl-carrier protein] => Acetoacetyl-[acp]. Acetyl-CoA + Malonyl-[acyl-carrier protein] <=> Acetoacetyl-[acp] + CoA + CO2 (R10707, EC 2.3.1.180). Catalysed by 3-oxoacyl-[acyl-carrier-protein] synthase III: fabH (N149_0326), N149_1262.

Further reactions:
* Acyl-[acyl-carrier protein] + Malonyl-[acyl-carrier protein] => 3-Oxoacyl-[acyl-carrier protein]. Acyl-[acyl-carrier protein] + Malonyl-[acyl-carrier protein] <=> 3-Oxoacyl-[acyl-carrier protein] + CO2 + Acyl-carrier protein (R02768, EC 2.3.1.179). Catalysed by 3-oxoacyl-[acyl-carrier-protein] synthase II: N149_0437.
* 3-Oxoacyl-[acyl-carrier protein] <=> (3R)-3-Hydroxyacyl-[acyl-carrier protein]. (3R)-3-Hydroxyacyl-[acyl-carrier protein] + NADP+ <=> 3-Oxoacyl-[acyl-carrier protein] + NADPH + H+ (R02767, EC 1.1.1.100). Catalysed by 3-oxoacyl-[acyl-carrier protein] reductase: fabG, N149_1382.
* (3R)-3-Hydroxyacyl-[acyl-carrier protein] <=> trans-2,3-Dehydroacyl-[acyl-carrier protein]. (3R)-3-Hydroxyacyl-[acyl-carrier protein] <=> trans-2,3-Dehydroacyl-[acyl-carrier protein] + H2O (R10208, EC 4.2.1.59). Catalysed by 3-hydroxyacyl-[acyl-carrier-protein] dehydratase: fabZ.
* trans-2,3-Dehydroacyl-[acyl-carrier protein] <=> Acyl-[acyl-carrier protein]. Acyl-[acyl-carrier protein] + NAD+ <=> trans-2,3-Dehydroacyl-[acyl-carrier protein] + NADH + H+ (R01403, EC 1.3.1.9). Catalysed by enoyl-[acyl-carrier protein] reductase I: fabI.
* trans-2,3-Dehydroacyl-[acyl-carrier protein] <=> Acyl-[acyl-carrier protein]. Acyl-[acyl-carrier protein] + NADP+ <=> trans-2,3-Dehydroacyl-[acyl-carrier protein] + NADPH + H+ (R01404, EC 1.3.1.10). Catalysed by enoyl-[acyl-carrier protein] reductase I: fabI.
* Hexadecanoyl-[acp] + Malonyl-[acyl-carrier protein] => 3-Oxostearoyl-[acp]. Hexadecanoyl-[acp] + Malonyl-[acyl-carrier protein] <=> 3-Oxostearoyl-[acp] + Acyl-carrier protein + CO2 (R07762, EC 2.3.1.179). Catalysed by 3-oxoacyl-[acyl-carrier-protein] synthase II: N149_0437.
* 3-Oxostearoyl-[acp] <=> (3R)-3-Hydroxyoctadecanoyl-[acyl-carrier protein]. 3-Oxostearoyl-[acp] + NADPH + H+ <=> (3R)-3-Hydroxyoctadecanoyl-[acyl-carrier protein] + NADP+ (R07763, EC 1.1.1.100). Catalysed by 3-oxoacyl-[acyl-carrier protein] reductase: fabG, N149_1382.
* (3R)-3-Hydroxyoctadecanoyl-[acyl-carrier protein] <=> (2E)-Octadecenoyl-[acp]. (3R)-3-Hydroxyoctadecanoyl-[acyl-carrier protein] <=> (2E)-Octadecenoyl-[acp] + H2O (R07764, EC 2.3.1.-, 4.2.1.-). Catalysed by 3-hydroxyacyl-[acyl-carrier-protein] dehydratase: fabZ.
* (2E)-Octadecenoyl-[acp] <=> Octadecanoyl-[acyl-carrier protein]. (2E)-Octadecenoyl-[acp] + NADH + H+ <=> Octadecanoyl-[acyl-carrier protein] + NAD+ (R07765, EC 1.3.1.9). Catalysed by enoyl-[acyl-carrier protein] reductase I: fabI.

Other genes on the map:
* acpP (N149_0436): acyl carrier protein [K02078]
* N149_1263: acyl carrier protein [K02078]

Modules complete in this genome:
* Fatty acid biosynthesis, initiation (M00082)
* Fatty acid biosynthesis, elongation (M00083)
